# Novobiocin biosynthesis - Bacillus sp. 275
KEGG pathway bazs00401
Organism: Bacillus sp. 275 (Prokaryotes > Bacteria > Bacilli > Bacillus)
Genes are placed on KEGG's reference pathway by orthology. The organism may not use every step.
Class: Metabolism > Biosynthesis of other secondary metabolites

## Reactions
  L-Tyrosine <=> 3-(4-Hydroxyphenyl)pyruvate. L-Tyrosine + 2-Oxoglutarate <=> 3-(4-Hydroxyphenyl)pyruvate + L-Glutamate (R00734, EC 2.6.1.1, 2.6.1.9). Catalysed by aspartate aminotransferase: BZ167_18850; histidinol-phosphate aminotransferase: BZ167_18720; aspartate aminotransferase: BZ167_04720.
  Prephenate => 3-(4-Hydroxyphenyl)pyruvate. Prephenate + NAD+ <=> 3-(4-Hydroxyphenyl)pyruvate + CO2 + NADH + H+ (R01728, EC 1.3.1.12). Catalysed by prephenate dehydrogenase: BZ167_18725.
